# phospholipid biosynthesis (CL(18:1(9Z)/17:0cycw7c/14:0/17:0cycw7c)) (PW001634)

Organism: Escherichia coli K-12 MG1655
Source: ECMDB

## Reactions of these enzymes among the pathway's metabolites
1. Dihydroxyacetone phosphate + Hydrogen Ion + NADPH => NADP + Glycerol 3-phosphate; enzyme: Glycerol-3-phosphate dehydrogenase [NAD(P)+] (gpsA)
2. DG(19:1(9Z)/18:1(9Z)/0:0) + Hydrogen Ion + Cytidine triphosphate => Pyrophosphate + CDP-DG(19:1(9Z)/18:1(9Z)); enzyme: Phosphatidate cytidylyltransferase (cdsA)
3. CDP-DG(19:1(9Z)/18:1(9Z)) + Glycerol 3-phosphate => Hydrogen Ion + Cytidine monophosphate + PGP(18:1(9Z)/18:1(9Z)); enzyme: CDP-diacylglycerol--glycerol-3-phosphate 3-phosphatidyltransferase (pgsA)

## Proteins
1-acyl-sn-glycerol-3-phosphate acyltransferase (plsC, b3018, P26647); Acyl carrier protein (acpP, b1094, P0A6A8); CDP-diacylglycerol--glycerol-3-phosphate 3-phosphatidyltransferase (pgsA, b1912, P0ABF8); CDP-diacylglycerol--serine O-phosphatidyltransferase (pssA, b2585, P23830); Cardiolipin synthase C (clsC, b1046, P75919); Glycerol-3-phosphate acyltransferase (plsB, b4041, P0A7A7); Glycerol-3-phosphate dehydrogenase [NAD(P)+] (gpsA, b3608, P0A6S7); Phosphatidate cytidylyltransferase (cdsA, b0175, P0ABG1)

## Metabolites
CDP-DG(19:1(9Z)/18:1(9Z)); CL(18:1(9Z)/17:0cycw7c/14:0/17:0cycw7c); Coenzyme A; Cytidine monophosphate; Cytidine triphosphate; DG(19:1(9Z)/18:1(9Z)/0:0); Dihydroxyacetone phosphate; Ethanolamine; Glycerol 3-phosphate; Hydrogen ion; L-Serine; LPA(18:1(9Z)/0:0); NADP; NADPH; Octadecenoyl-CoA (N-C18:1CoA); PE(17:0cycw7c/17:0cycw7c); PG(18:1(9Z)/14:0(3-OH)); PGP(18:1(9Z)/18:1(9Z)); PS(19:iso/18:1(9Z)); Pyrophosphate; Stearoyl-CoA